MGYG000311580.gff (ParkinsonLab/ChickenGIT_modeling): GDP-mannose biosynthesis
Organism: an organism or community that the file does not name
5 reactions and 2 genes.

1. D-glucose-6-phosphate aldose-ketose-isomerase, EC 5.3.1.9
   D-glucose-6-phosphate <=> D-fructose-6-phosphate  (cytosol)
   Genes: MGYG000311580_18_4418_5785

2. beta-D-Glucose 6-phosphate ketol-isomerase, EC 5.3.1.9
   beta-D-Glucose 6-phosphate <=> D-fructose-6-phosphate  (cytosol)
   Genes: MGYG000311580_18_4418_5785

3. D-Mannose 6-phosphate 1,6-phosphomutase, EC 5.4.2.8, 2.7.5.7
   D-mannose-6-phosphate <=> D-Mannose1-phosphate  (cytosol)
   Genes: MGYG000311580_1_177096_178634

4. alpha-D-Glucose 6-phosphate ketol-isomerase, EC 5.3.1.9
   D-glucose-6-phosphate <=> beta-D-Glucose 6-phosphate  (cytosol)
   Genes: MGYG000311580_18_4418_5785

5. alpha-D-Glucose 6-phosphate ketol-isomerase, EC 5.3.1.9
   6-O-phosphonato-alpha-D-glucopyranose <=> 6-O-phosphonato-beta-D-fructofuranose  (cytosol)
   Genes: MGYG000311580_18_4418_5785

Genes: MGYG000311580_18_4418_5785, MGYG000311580_1_177096_178634